UTP and CTP de novo biosynthesis in an organism or community that the file does not name
Subsystem of GCA_036503815.1 (dienerlab/2026_strain_course), a genome-scale metabolic model of an organism or community that the file does not name. It holds 17 reactions and 5 genes.

1. ATP:2'-deoxy-5-hydroxymethylcytidine-5'-diphosphate phosphotransferase (rxn00107_c0), EC 2.7.4.6
   ATP + 2'-Deoxy-5-hydroxymethylcytidine-5'-diphosphate ⇌ ADP + 2'-Deoxy-5-hydroxymethylcytidine-5'-triphosphate  (cytosol)
   Genes: AP027764_1_1292 or AP027764_1_3336

2. ATP:UDP phosphotransferase (rxn00117_c0), EC 2.7.4.6
   ATP + UDP ⇌ ADP + UTP  (cytosol)
   Genes: AP027764_1_1292 or AP027764_1_3336

3. UTP:ammonia ligase(ADP-forming) (rxn00410_c0), EC 6.3.4.2
   NH3 + ATP + UTP → Phosphate + 2 H+ + ADP + CTP  (cytosol)
   Genes: AP027764_1_1005

4. ATP:CDP phosphotransferase (rxn00409_c0), EC 2.7.4.6
   ATP + CDP ⇌ ADP + CTP  (cytosol)
   Genes: AP027764_1_1292 or AP027764_1_3336

5. UTP:L-glutamine amido-ligase (ADP-forming) (rxn00412_c0), EC 6.3.4.2
   H2O + ATP + L-Glutamine + UTP → Phosphate + 2 H+ + ADP + L-Glutamate + CTP  (cytosol)
   Genes: AP027764_1_1005

6. ATP:UMP phosphotransferase (rxn00119_c0), EC 2.7.4.22, 2.7.4.14
   H+ + ATP + UMP ⇌ ADP + UDP  (cytosol)
   Genes: AP027764_1_2916 or AP027764_1_3646

7. ATP:GDP phosphotransferase (rxn00237_c0), EC 2.7.4.6
   ATP + GDP ⇌ ADP + GTP  (cytosol)
   Genes: AP027764_1_1292 or AP027764_1_3336

8. ATP:nucleoside-diphosphate phosphotransferase (rxn00238_c0), EC 2.7.4.6
   ATP + NDP ⇌ ADP + NTP  (cytosol)
   Genes: AP027764_1_1292 or AP027764_1_3336

9. ATP:CMP phosphotransferase (rxn00364_c0), EC 2.7.4.22, 2.7.4.14
   H+ + ATP + CMP → ADP + CDP  (cytosol)
   Genes: AP027764_1_2916 or AP027764_1_3646

10. ATP:IDP phosphotransferase (rxn00515_c0), EC 2.7.4.6
   ATP + IDP ⇌ ADP + ITP  (cytosol)
   Genes: AP027764_1_1292 or AP027764_1_3336

11. ATP:dADP phosphotransferase (rxn00839_c0), EC 2.7.4.6
   ATP + dADP ⇌ ADP + dATP  (cytosol)
   Genes: AP027764_1_1292 or AP027764_1_3336

12. ATP:dCMP phosphotransferase (rxn01219_c0), EC 2.7.4.22, 2.7.4.14
   H+ + ATP + dCMP ⇌ ADP + dCDP  (cytosol)
   Genes: AP027764_1_2916 or AP027764_1_3646

13. ATP:dCDP phosphotransferase (rxn01673_c0), EC 2.7.4.6
   ATP + dCDP ⇌ ADP + dCTP  (cytosol)
   Genes: AP027764_1_1292 or AP027764_1_3336

14. ATP:dGDP phosphotransferase (rxn01353_c0), EC 2.7.4.6
   ATP + dGDP ⇌ ADP + dGTP  (cytosol)
   Genes: AP027764_1_1292 or AP027764_1_3336

15. ATP:dTDP phosphotransferase (rxn01512_c0), EC 2.7.4.6
   ATP + dTDP ⇌ ADP + TTP  (cytosol)
   Genes: AP027764_1_1292 or AP027764_1_3336

16. ATP:dUDP phosphotransferase (rxn01678_c0), EC 2.7.4.6
   ATP + dUDP ⇌ ADP + dUTP  (cytosol)
   Genes: AP027764_1_1292 or AP027764_1_3336

17. ATP:dIDP phosphotransferase (rxn02517_c0), EC 2.7.4.6
   ATP + dIDP ⇌ ADP + dITP  (cytosol)
   Genes: AP027764_1_1292 or AP027764_1_3336

Genes: AP027764_1_1292, AP027764_1_3336, AP027764_1_2916, AP027764_1_3646, AP027764_1_1005